ROS detoxification in Aeromonas hydrophila 116
Subsystem of AGORA2 Aeromonas hydrophila 116, a genome-scale metabolic model of Aeromonas hydrophila 116, version 2.01. It holds 3 reactions and 6 genes.

1. Superoxide Dismutase, EC 1.15.1.1
   2 H+ + 2 superoxide => Hydrogen peroxide + O2  (cytosol)
   Genes: F877_RS0105420 or F877_RS0120825

2. hydrogen peroxide reductase (thioredoxin), EC 1.11.1.7
   Hydrogen peroxide + Reduced thioredoxin => 2 H2O + Oxidized thioredoxin  (cytosol)
   Genes: F877_RS0111555 or F877_RS0115755 or F877_RS0118480

3. Hydrogen-Peroxide:Hydrogen-Peroxide Oxidoreductase Ec:1.11.1.6
   2 Hydrogen peroxide => 2 H2O + O2  (cytosol)
   Genes: F877_RS0104545

Genes: F877_RS0105420, F877_RS0120825, F877_RS0111555, F877_RS0115755, F877_RS0118480, F877_RS0104545